One subsystem of SRR9220387.asm1 (Gibbons-Lab/2021_microbiome_course_data), a genome-scale metabolic model of an organism or community that the file does not name: 66 reactions and 76 genes.
The model file names no subsystems; reactions are grouped by the subsystem or pathway that their identifiers have in BiGG, VMH, KEGG or MetaCyc, so a group may be only a fragment of its pathway.

1. 4 aminobutyrate reversible transport in via proton symport
   4-Aminobutanoate [extracellular space] + H+ [extracellular space] -> 4-Aminobutanoate [cytosol] + H+ [cytosol]
   Genes: k141_37_9

2. Acetaldehyde reversible transport
   Acetaldehyde [extracellular space] <-> Acetaldehyde [cytosol]
   Genes: none (spontaneous)

3. N-acetyl-D-mannosamine transport via PTS
   N-Acetyl-D-mannosamine [extracellular space] + Phosphoenolpyruvate [cytosol] -> N-Acetyl-D-mannosamine 6-phosphate [cytosol] + Pyruvate [cytosol]
   Genes: k141_176_13 or k141_89_143

4. Acetate transporter
   Acetate [extracellular space] -> Acetate [cytosol]
   Genes: k141_44_126

5. 2 oxoglutarate reversible transport via symport
   2-Oxoglutarate [extracellular space] + H+ [extracellular space] -> 2-Oxoglutarate [cytosol] + H+ [cytosol]
   Genes: k141_146_47 or k141_51_55 or k141_74_155

6. L alanine reversible transport via proton symport
   L-Alanine [extracellular space] + H+ [extracellular space] -> L-Alanine [cytosol] + H+ [cytosol]
   Genes: k141_147_108 or k141_2_176 or k141_44_129

7. Alanine-Sodium symporter
   L-Alanine [extracellular space] + Sodium [extracellular space] -> L-Alanine [cytosol] + Sodium [cytosol]
   Genes: k141_160_15 or k141_2_176 or k141_44_129

8. L arganine reversible transport via proton symport
   L-Arginine [extracellular space] + H+ [extracellular space] -> L-Arginine [cytosol] + H+ [cytosol]
   Genes: k141_147_108 or k141_160_15 or k141_48_111

9. ARGtiDF
   L-Arginine [extracellular space] <-> L-Arginine [cytosol]
   Genes: k141_160_15 or k141_19_17

10. Benzoate transport (diffusion)
   Benzoate [extracellular space] <-> Benzoate [cytosol]
   Genes: none (spontaneous)

11. Choline transport via proton symport
   Choline [extracellular space] + H+ [extracellular space] -> Choline [cytosol] + H+ [cytosol]
   Genes: k141_26_57 or k141_4_100

12. CO2 transporter via diffusion
   CO2 [extracellular space] <-> CO2 [cytosol]
   Genes: k141_97_94 (can also be spontaneous)

13. L cysteine reversible transport via proton symport
   L-Cysteine [extracellular space] + H+ [extracellular space] -> L-Cysteine [cytosol] + H+ [cytosol]
   Genes: k141_4_170

14. Cytidine transport in via sodium symport
   Cytidine [extracellular space] + Sodium [extracellular space] -> Cytidine [cytosol] + Sodium [cytosol]
   Genes: k141_147_116 or k141_89_126

15. Deoxyadenosine transport in via proton symport
   Deoxyadenosine [extracellular space] + H+ [extracellular space] -> Deoxyadenosine [cytosol] + H+ [cytosol]
   Genes: k141_147_116 or k141_89_126

16. Deoxycytidine transport in via proton symport
   Deoxycytidine [extracellular space] + H+ [extracellular space] -> Deoxycytidine [cytosol] + H+ [cytosol]
   Genes: k141_147_113 or k141_147_116 or k141_89_126

17. Deoxyguanosine transport in via proton symport
   Deoxyguanosine [extracellular space] + H+ [extracellular space] -> Deoxyguanosine [cytosol] + H+ [cytosol]
   Genes: k141_89_126

18. Deoxyinosine transport in via proton symport
   Deoxyinosine [extracellular space] + H+ [extracellular space] -> Deoxyinosine [cytosol] + H+ [cytosol]
   Genes: k141_89_126

19. Deoxyribose transport via ABC system
   ATP [cytosol] + Deoxyribose [extracellular space] + H2O [cytosol] -> ADP [cytosol] + Deoxyribose [cytosol] + H+ [cytosol] + Phosphate [cytosol]
   Genes: k141_112_87 and k141_112_88 and k141_112_89 and k141_112_90

20. Deoxyuridine transport in via proton symport
   Deoxyuridine [extracellular space] + H+ [extracellular space] -> Deoxyuridine [cytosol] + H+ [cytosol]
   Genes: k141_147_116 or k141_89_126

21. D lactate transport via proton symport
   H+ [extracellular space] + D-Lactate [extracellular space] -> H+ [cytosol] + D-Lactate [cytosol]
   Genes: k141_152_2

22. Ethanolamine transport via diffusion  extracellular
   Ethanolamine [extracellular space] <-> Ethanolamine [cytosol]
   Genes: k141_89_169

23. Iron  II  transport
   Fe2+ [extracellular space] -> Fe2+ [cytosol]
   Genes: k141_102_66 or k141_129_47 or k141_165_66 or k141_78_12

24. Transport of N-Formimidoyl-L-Glutamate
   N-Formimidoyl-L-glutamate [cytosol] <-> N-Formimidoyl-L-glutamate [extracellular space]

25. Formate transport via diffusion
   Formate [cytosol] -> Formate [extracellular space]
   Genes: k141_97_120

26. Fructose transport via PEP:Pyr PTS (f6p generating)
   D-Fructose [extracellular space] + Phosphoenolpyruvate [cytosol] -> D-Fructose 6-phosphate [cytosol] + Pyruvate [cytosol]
   Genes: k141_147_119 or (k141_147_119 and k141_152_166) or (k141_152_164 and k141_4_81) or (k141_9_21 and k141_9_22) or (k141_148_120 and k141_152_163 and k141_4_81) or (k141_148_121 and k141_152_164 and k141_4_81) or (k141_148_121 and k141_152_164 and k141_4_81 and k141_4_83)

27. Fumarate transport via proton symport (2 H)
   Fumarate [extracellular space] + 2 H+ [extracellular space] -> Fumarate [cytosol] + 2 H+ [cytosol]
   Genes: k141_156_69

28. D-glucose transport in via proton symport
   D-Glucose [extracellular space] + H+ [extracellular space] -> D-Glucose [cytosol] + H+ [cytosol]
   Genes: k141_112_23 or k141_37_143

29. L glutamine reversible transport via proton symport
   L-Glutamine [extracellular space] + H+ [extracellular space] -> L-Glutamine [cytosol] + H+ [cytosol]
   Genes: k141_147_108

30. Glyceraldehyde facilitated diffusion
   D-Glyceraldehyde [extracellular space] <-> D-Glyceraldehyde [cytosol]
   Genes: k141_102_79 or k141_97_94

31. Glycolate transport via proton symport, reversible
   Glycolate [extracellular space] + H+ [extracellular space] -> Glycolate [cytosol] + H+ [cytosol]
   Genes: k141_152_2 or k141_65_10

32. Glycerol transport via channel
   Glycerol [cytosol] <-> Glycerol [extracellular space]
   Genes: k141_102_79 or k141_97_94

33. Glycine reversible transport via proton symport
   Glycine [extracellular space] + H+ [extracellular space] -> Glycine [cytosol] + H+ [cytosol]
   Genes: k141_129_31 or k141_147_108 or k141_2_176 or k141_44_129

34. Glycine transport via sodium symport
   Glycine [extracellular space] + Sodium [extracellular space] -> Glycine [cytosol] + Sodium [cytosol]
   Genes: k141_44_129

35. Guanine transport
   Guanine [extracellular space] <-> Guanine [cytosol]
   Genes: k141_97_84

36. Guanine reversible transport via proton symport
   Guanine [extracellular space] + H+ [extracellular space] -> Guanine [cytosol] + H+ [cytosol]
   Genes: k141_112_57 or k141_112_6

37. H2O transport via diffusion
   H2O [extracellular space] <-> H2O [cytosol]
   Genes: k141_102_79 or k141_112_23 or k141_97_94 (can also be spontaneous)

38. Hypoxanthine reversible transport via proton symport
   H+ [extracellular space] + Hypoxanthine [extracellular space] -> H+ [cytosol] + Hypoxanthine [cytosol]
   Genes: k141_112_57 or k141_112_6

39. L lysine reversible transport via proton symport
   H+ [extracellular space] + L-Lysine [extracellular space] -> H+ [cytosol] + L-Lysine [cytosol]
   Genes: k141_147_108

40. LYStiDF
   L-Lysine [extracellular space] <-> L-Lysine [cytosol]
   Genes: k141_147_108 or k141_160_15 or k141_19_17

41. L lactate reversible transport via proton symport
   H+ [extracellular space] + L-Lactate [extracellular space] -> H+ [cytosol] + L-Lactate [cytosol]
   Genes: k141_152_2 or k141_48_158 or k141_65_10

42. Maltotetraose transport via ABC system, EC 3.6.3
   ATP [cytosol] + H2O [cytosol] + Maltotetraose [extracellular space] -> ADP [cytosol] + H+ [cytosol] + Maltotetraose [cytosol] + Phosphate [cytosol]
   Genes: k141_148_104 and k141_148_105 and k141_148_106

43. Maltose transport in via proton symport
   H+ [extracellular space] + Maltose [extracellular space] -> H+ [cytosol] + Maltose [cytosol]
   Genes: k141_44_91

44. Malate transport via proton symport (2 H)
   2 H+ [extracellular space] + L-Malate [extracellular space] -> 2 H+ [cytosol] + L-Malate [cytosol]
   Genes: k141_156_69

45. D mannose transport in via proton symport
   H+ [extracellular space] + D-Mannose [extracellular space] -> H+ [cytosol] + D-Mannose [cytosol]
   Genes: k141_148_107 or k141_163_28 or k141_44_91

46. Sodium transport (uniport)
   Sodium [extracellular space] -> Sodium [cytosol]
   Genes: k141_112_23 or k141_148_73

47. Sodium proton antiporter  HNA is 11
   H+ [extracellular space] + Sodium [cytosol] -> H+ [cytosol] + Sodium [extracellular space]
   Genes: k141_148_73 or k141_44_120 or k141_89_25 or k141_97_89

48. Ammonia reversible transport
   Ammonium [extracellular space] <-> Ammonium [cytosol]
   Genes: k141_102_79 or k141_97_63

49. Nmntp
   H+ [extracellular space] + NMN [extracellular space] -> H+ [cytosol] + NMN [cytosol]
   Genes: k141_145_2

50. Heme transport
   Protoheme [extracellular space] <-> Protoheme [cytosol]

51. Phosphate reversible transport via symport
   H+ [extracellular space] + Phosphate [extracellular space] -> H+ [cytosol] + Phosphate [cytosol]
   Genes: k141_152_22 or k141_37_115

52. Pantothenate reversible transport via proton symport
   H+ [extracellular space] + (R)-Pantothenate [extracellular space] -> H+ [cytosol] + (R)-Pantothenate [cytosol]
   Genes: k141_148_71

53. L proline reversible transport via proton symport
   H+ [extracellular space] + L-Proline [extracellular space] -> H+ [cytosol] + L-Proline [cytosol]
   Genes: k141_146_47 or k141_148_32 or k141_152_276 or k141_29_29 or k141_97_9

54. Na+/Proline-L symporter
   Sodium [extracellular space] + L-Proline [extracellular space] -> Sodium [cytosol] + L-Proline [cytosol]
   Genes: k141_29_29

55. Pyruvate transport in via proton symport
   H+ [extracellular space] + Pyruvate [extracellular space] -> H+ [cytosol] + Pyruvate [cytosol]
   Genes: k141_37_115

56. Spermidine transport in via proton antiport
   H+ [extracellular space] + Spermidine [cytosol] -> H+ [cytosol] + Spermidine [extracellular space]
   Genes: k141_96_48

57. Succinate transport via proton symport
   H+ [extracellular space] + Succinate [extracellular space] -> H+ [cytosol] + Succinate [cytosol]
   Genes: k141_156_69 or k141_2_243 or k141_74_155

58. Thymidine transport in via sodium symport
   Sodium [extracellular space] + Thymidine [extracellular space] -> Sodium [cytosol] + Thymidine [cytosol]
   Genes: k141_147_116 or k141_89_126

59. Thymine reversible transport via facilated diffusion
   Thymine [extracellular space] <-> Thymine [cytosol]
   Genes: k141_97_84

60. Uracil transport via facilated diffusion
   Uracil [extracellular space] <-> Uracil [cytosol]
   Genes: k141_89_216 or k141_97_84

61. Urea transport via facilitate diffusion
   Urea [extracellular space] <-> Urea [cytosol]
   Genes: k141_102_79 or k141_112_23 or k141_97_94

62. Uridine transport in via proton symport
   H+ [extracellular space] + Uridine [extracellular space] -> H+ [cytosol] + Uridine [cytosol]
   Genes: k141_147_113 or k141_147_116 or k141_89_126

63. D xylose reversible transport
   D-Xylose [extracellular space] <-> D-Xylose [cytosol]
   Genes: k141_65_62 or (k141_152_171 and k141_4_81 and k141_4_83)

64. Ornithine transport via diffusion
   Ornithine [extracellular space] <-> Ornithine [cytosol]
   Genes: k141_160_15 or k141_19_17

65. Putrescine/ornithine antiporter
   Ornithine [cytosol] + Putrescine [extracellular space] <-> Ornithine [extracellular space] + Putrescine [cytosol]
   Genes: k141_2_240

66. Orntithine reversible transport in via proton symport
   H+ [extracellular space] + Ornithine [extracellular space] -> H+ [cytosol] + Ornithine [cytosol]
   Genes: k141_147_108

Subsystem: Transport, extracellular